Lactobacillus mali KCTC 3596 = DSM 20444 (Tjmoutinho/Lactobacillus): Methane metabolism
Organism: Liquorilactobacillus mali KCTC 3596 = DSM 20444
4 reactions and 7 genes.
The model file names no subsystems; reactions are grouped by the subsystem or pathway that their identifiers have in BiGG, VMH, KEGG or MetaCyc, so a group may be only a fragment of its pathway.

- Phosphoenolpyruvate + Sulfite → (2R)-Phosphosulfolactate in the cytosol. (2R)-O-phospho-3-sulfolactate sulfo-lyase (EC 4.4.1.19), encoded by 1046596_._6_._peg_._651.
- ATP + D-fructose-6-phosphate ⇌ ADP + H+ + D-fructose-1,6-bisphosphate in the cytosol. ATP:D-fructose-6-phosphate 1-phosphotransferase (EC 2.7.1.11), encoded by 1046596_._6_._peg_._1038 or (1046596_._6_._peg_._1179 or 1046596_._6_._peg_._1440).
- H2O + D-fructose-1,6-bisphosphate → Phosphate + D-fructose-6-phosphate in the cytosol. D-Fructose-1,6-bisphosphate 1-phosphohydrolase (EC 3.1.3.11), encoded by 1046596_._6_._peg_._2028 or 1046596_._6_._peg_._506.
- D-fructose-1,6-bisphosphate ⇌ Glycerone-phosphate + Glyceraldehyde3-phosphate in the cytosol. D-fructose-1,6-bisphosphate D-glyceraldehyde-3-phosphate-lyase (glycerone-phosphate-forming) (EC 4.1.2.13), encoded by 1046596_._6_._peg_._491.

Genes: 1046596_._6_._peg_._1038, 1046596_._6_._peg_._1179, 1046596_._6_._peg_._1440, 1046596_._6_._peg_._2028, 1046596_._6_._peg_._506, 1046596_._6_._peg_._491, 1046596_._6_._peg_._651